Genome-scale model of Yarrowia lipolytica W29 (Ampholyt/ppa-yli-comparison): One carbon pool by folate
Organism: Yarrowia lipolytica
14 reactions and 10 genes.

1. 5-formethyltetrahydrofolate cyclo-ligase (R64), EC 6.3.3.2
   ATP_C10H16N5O13P3 + 5-formyltetrahydrofolic acid_C20H21N7O7 -> phosphate_H3O4P + ADP_C10H15N5O10P2 + 5,10-methenyl-THF_C20H20N7O6  (cytosol)
   Genes: COBRAProtein63 [YALI1D01489g]

2. methenyltetrahydrofolate cyclohydrolase (R543), EC 3.5.4.9
   H2O_H2O + 5,10-methenyl-THF_C20H20N7O6 <-> H+_p+1 + 10-formyl-THF_C20H21N7O7  (cytosol)
   Genes: COBRAProtein347 [YALI1E01589g] or COBRAProtein348 [YALI1F38386g]

3. 5,10-methylenetetrahydrofolate reductase (NADPH) (R60), EC 1.5.1.20
   2 H+_p+1 + NADPH_C21H30N7O17P3 + 5,10-methylenetetrahydrofolate_C20H23N7O6 -> NADP(+)_C21H28N7O17P3 + 5-methyltetrahydrofolate_C20H25N7O6  (cytosol)
   Genes: COBRAProtein61 [YALI1B19021g] or COBRAProtein60 [YALI1B00578g]

4. methylenetetrahydrofolate dehydrogenase (NADP) (R550), EC 1.5.1.5
   NADP(+)_C21H28N7O17P3 + 5,10-methylenetetrahydrofolate_C20H23N7O6 <-> NADPH_C21H30N7O17P3 + 5,10-methenyl-THF_C20H20N7O6  (cytosol)
   Genes: COBRAProtein347 [YALI1E01589g] or COBRAProtein348 [YALI1F38386g]

5. empty (R1907), EC 2.1.2.2
   H2O_H2O + 5,10-methenyl-THF_C20H20N7O6 + 5-phospho-ribosyl-glycineamide_C7H14N2O8P -> 2 H+_p+1 + 5'-phosphoribosyl-N-formylglycineamide_C8H13N2O9P + THF_C19H23N7O6  (cytosol)
   Genes: COBRAProtein384 [YALI1D03865g]

6. formate-tetrahydrofolate ligase (R309), EC 6.3.4.3
   formate_CH2O2 + ATP_C10H16N5O13P3 + THF_C19H23N7O6 -> phosphate_H3O4P + ADP_C10H15N5O10P2 + 10-formyl-THF_C20H21N7O7  (cytosol)
   Genes: COBRAProtein347 [YALI1E01589g] or COBRAProtein348 [YALI1F38386g]

7. dihydrofolate:NADP+ oxidoreductase (R1950), EC 1.5.1.3
   NADP(+)_C21H28N7O17P3 + dihydrofolic acid_C19H19N7O6 -> H+_p+1 + NADPH_C21H30N7O17P3 + THF_C19H23N7O6  (cytosol)
   Genes: COBRAProtein276 [YALI1C17947g] Closed in the default model.

8. methylenetetrahydrofolate dehydrogenase (NAD) (R549), EC 1.5.1.15
   NAD_C21H27N7O14P2 + 5,10-methylenetetrahydrofolate_C20H23N7O6 -> H+_p+1 + NADH_C21H29N7O14P2 + 5,10-methenyl-THF_C20H20N7O6  (cytosol)
   Genes: COBRAProtein492 [YALI1B15928g]

9. methylenetetrahydrofolate dehydrogenase (NADP) (R551), EC 1.5.1.5
   5,10-methylenetetrahydrofolate_C20H23N7O6 + NADP(+)_C21H28N7O17P3 <-> NADPH_C21H30N7O17P3 + 5,10-methenyl-THF_C20H20N7O6  (mitochondria)
   Genes: COBRAProtein347 [YALI1E01589g] or COBRAProtein348 [YALI1F38386g]

10. methenyltetrahydrifikate cyclohydrolase (R542), EC 3.5.4.9
   H2O_H2O + 5,10-methenyl-THF_C20H20N7O6 <-> H+_p+1 + 10-formyl-THF_C20H21N7O7  (mitochondria)
   Genes: COBRAProtein347 [YALI1E01589g] or COBRAProtein348 [YALI1F38386g]

11. methionyl-tRNA formyltransferase (R546), EC 2.1.2.9
   10-formyl-THF_C20H21N7O7 + Met-tRNA(Met)_C20H30N6O11PSR(C5H8O6PR)n -> H+_p+1 + THF_C19H23N7O6 + fMet-tRNA(fMet)  (mitochondria)
   Genes: COBRAProtein489 [YALI1F10110g]

12. formate-tetrahydrofolate ligase (R310), EC 6.3.4.3
   ATP_C10H16N5O13P3 + THF_C19H23N7O6 + formate_CH2O2 -> phosphate_H3O4P + ADP_C10H15N5O10P2 + 10-formyl-THF_C20H21N7O7  (mitochondria)
   Genes: COBRAProtein347 [YALI1E01589g] or COBRAProtein348 [YALI1F38386g]

13. tetrahydrofolate aminomethyltransferase (R748), EC 2.1.2.10
   H2O_H2O + 5,10-methenyl-THF_C20H20N7O6 -> H+_p+1 + 5-formyltetrahydrofolic acid_C20H21N7O7  (mitochondria)
   Genes: COBRAProtein388 [YALI1F04082g]

14. dihydrofolate:NADP+ oxidoreductase (R1951), EC 1.5.1.3
   NADP(+)_C21H28N7O17P3 + dihydrofolic acid_C19H19N7O6 -> H+_p+1 + THF_C19H23N7O6 + NADPH_C21H30N7O17P3  (mitochondria)
   Genes: COBRAProtein276 [YALI1C17947g] Closed in the default model.